Propanoate metabolism in Faecalibaculum rodentium
Subsystem of 1702221.0 (lanl/friendlyNets), a genome-scale metabolic model of Faecalibaculum rodentium. It holds 3 reactions and 5 genes.
The model file names no subsystems; reactions are grouped by the subsystem or pathway that their identifiers have in BiGG, VMH, KEGG or MetaCyc, so a group may be only a fragment of its pathway.

- CoA + 2-Oxobutyrate ⇌ Formate + Propionyl-CoA in the cytosol. propanoyl-CoA:formate C-propanoyltransferase (EC 2.3.1.-, 2.3.1.54), encoded by aalo17_RS10275 [WP_067559095.1] or aalo17_RS06090 [WP_067556927.1] or aalo17_RS09760 [WP_067560231.1].
- Phosphate + Propionyl-CoA ⇌ Propionyl phosphate + CoA in the cytosol. propanoyl-CoA:phosphate propanoyltransferase (EC 2.3.1.-, 2.3.1.222, 2.3.1.8), encoded by pta [WP_178390073.1].
- Propanal + NADH + H+ ⇌ Optal + NAD in the cytosol. Propane-1,3-diol:NAD+ 1-oxidoreductase (EC 1.1.1.1, 1.1.1.202), encoded by aalo17_RS12110 [WP_067559911.1].

Genes: aalo17_RS10275, aalo17_RS06090, aalo17_RS09760, pta, aalo17_RS12110